Pathway: Nucleotide metabolism - Chlorocebus sabaeus (green monkey)
KEGG pathway csab01232
Organism: Chlorocebus sabaeus (green monkey) (Eukaryotes > Animals > Mammals > Primates)
Projected from a reference pathway through KEGG orthologs, so not all of it need apply to this organism.
Class: Pathway map

Deoxyribonucleotide biosynthesis, ADP/GDP/CDP/UDP => dATP/dGTP/dCTP/dUTP (module M00053, complete in this genome):
(1) ADP => dADP. dADP + Thioredoxin disulfide + H2O <=> Thioredoxin + ADP (R02017, EC 1.17.4.1). Catalysed by ribonucleoside-diphosphate reductase subunit M1: RRM1 (103247970); ribonucleoside-diphosphate reductase subunit M2: RRM2 (103220834), RRM2B (103237238).
(2) dADP <=> dATP. ATP + dADP <=> ADP + dATP (R01137, EC 2.7.4.6). Catalysed by nucleoside-diphosphate kinase: NME4 (103225399), NME3 (103226217), NME6 (103227579), NME7 (103230625), NME2 (103242911), NME1 (103242912); adenylate/nucleoside-diphosphate kinase: AK9 (103240599).
(3) New starting compound: GDP => dGDP. dGDP + Thioredoxin disulfide + H2O <=> GDP + Thioredoxin (R02019, EC 1.17.4.1). Catalysed by ribonucleoside-diphosphate reductase subunit M1: RRM1; ribonucleoside-diphosphate reductase subunit M2: RRM2, RRM2B.
(4) dGDP <=> dGTP. ATP + dGDP <=> ADP + dGTP (R01857, EC 2.7.4.6). Catalysed by nucleoside-diphosphate kinase: NME4, NME3, NME6, NME7, NME2, NME1; adenylate/nucleoside-diphosphate kinase: AK9.
(5) New starting compound: CDP => dCDP. dCDP + Thioredoxin disulfide + H2O <=> Thioredoxin + CDP (R02024, EC 1.17.4.1). Catalysed by ribonucleoside-diphosphate reductase subunit M1: RRM1; ribonucleoside-diphosphate reductase subunit M2: RRM2, RRM2B.
(6) dCDP <=> dCTP. ATP + dCDP <=> ADP + dCTP (R02326, EC 2.7.4.6). Catalysed by nucleoside-diphosphate kinase: NME4, NME3, NME6, NME7, NME2, NME1; adenylate/nucleoside-diphosphate kinase: AK9.
(7) New starting compound: UDP <=> dUDP. dUDP + Thioredoxin disulfide + H2O <=> Thioredoxin + UDP (R02018, EC 1.17.4.1). Catalysed by ribonucleoside-diphosphate reductase subunit M1: RRM1; ribonucleoside-diphosphate reductase subunit M2: RRM2, RRM2B.
(8) dUDP <=> dUTP. ATP + dUDP <=> ADP + dUTP (R02331, EC 2.7.4.6). Catalysed by nucleoside-diphosphate kinase: NME4, NME3, NME6, NME7, NME2, NME1; adenylate/nucleoside-diphosphate kinase: AK9.

Adenine ribonucleotide degradation, AMP => Urate (module M00958, complete in this genome):
(1) AMP => IMP. AMP + H2O <=> IMP + Ammonia (R00181, EC 3.5.4.6). Catalysed by AMP deaminase: AMPD1 (103224170), AMPD2 (103224281), AMPD3 (103240330).
(2) IMP => Inosine. IMP + H2O <=> Inosine + Orthophosphate (R01126, EC 3.1.3.5). Catalysed by 5'-nucleotidase: NT5C2 (103216452), NT5C1B (103220742), NT5C1A (103225054), NT5DC4 (103241374), NT5M (103242471), NT5C (103243056); 5'-nucleotidase: NT5E (103240043).
(3) From the substrate of step 1: AMP => Adenosine. AMP + H2O <=> Adenosine + Orthophosphate (R00183, EC 3.1.3.5). Catalysed by 5'-nucleotidase: NT5C2, NT5C1B, NT5C1A, NT5DC4, NT5M, NT5C; 5'-nucleotidase: NT5E.
(4) Adenosine => Inosine. Adenosine + H2O <=> Inosine + Ammonia (R01560, EC 3.5.4.4). Catalysed by adenosine deaminase: ADA (103245568); purine-nucleoside/S-methyl-5'-thioadenosine phosphorylase / adenosine deaminase: LACC1 (103214352); adenosine deaminase CECR1: CECR1 (103222870).
(5) Inosine <=> Hypoxanthine. Inosine + Orthophosphate <=> Hypoxanthine + alpha-D-Ribose 1-phosphate (R01863, EC 2.4.2.1). Catalysed by purine-nucleoside phosphorylase: PNP (103231345); purine-nucleoside/S-methyl-5'-thioadenosine phosphorylase / adenosine deaminase: LACC1.
(6) Hypoxanthine => Xanthine. Hypoxanthine + NAD+ + H2O <=> Xanthine + NADH + H+ (R01768, EC 1.17.1.4). Catalysed by xanthine dehydrogenase/oxidase: XDH (103220539). Alternatively: Hypoxanthine + Oxygen + H2O <=> Xanthine + Hydrogen peroxide (R01769, EC 1.17.3.2). Catalysed by xanthine dehydrogenase/oxidase: XDH.
(7) Xanthine => Urate. Xanthine + NAD+ + H2O <=> Urate + NADH + H+ (R02103, EC 1.17.1.4). Catalysed by xanthine dehydrogenase/oxidase: XDH. Alternatively: Xanthine + H2O + Oxygen <=> Urate + Hydrogen peroxide (R02107, EC 1.17.3.2). Catalysed by xanthine dehydrogenase/oxidase: XDH.

Pyrimidine deoxyribonucleotide biosynthesis, UDP => dTTP (module M00938, complete in this genome):
(1) UDP <=> dUDP. Reaction R02018 (RRM1, RRM2, RRM2B), as in step 7 of module M00053.
(2) dUDP <=> dUTP. Reaction R02331 (NME4, NME3, NME6, NME7, NME2, NME1, AK9), as in step 8 of module M00053.
(3) dUTP => dUMP. dUTP + H2O <=> dUMP + Diphosphate (R02100, EC 3.6.1.23). Catalysed by dUTP diphosphatase: DUT (103245674).
(4) dUMP => dTMP. dUMP + 5,10-Methylenetetrahydrofolate <=> Dihydrofolate + dTMP (R02101, EC 2.1.1.45). Catalysed by thymidylate synthase: TYMS (103222680).
(5) dTMP => dTDP. ATP + dTMP <=> ADP + dTDP (R02094, EC 2.7.4.9). Catalysed by dTMP kinase: DTYMK (103218248).
(6) dTDP <=> dTTP. ATP + dTDP <=> ADP + dTTP (R02093, EC 2.7.4.6). Catalysed by nucleoside-diphosphate kinase: NME4, NME3, NME6, NME7, NME2, NME1; adenylate/nucleoside-diphosphate kinase: AK9.

Adenine ribonucleotide biosynthesis, IMP => ADP,ATP (module M00049, complete in this genome):
(1) IMP => N6-(1,2-Dicarboxyethyl)-AMP. GTP + IMP + L-Aspartate <=> GDP + Orthophosphate + N6-(1,2-Dicarboxyethyl)-AMP (R01135, EC 6.3.4.4). Catalysed by adenylosuccinate synthase: ADSS1 (103229781), ADSS2 (103230890).
(2) N6-(1,2-Dicarboxyethyl)-AMP => AMP. N6-(1,2-Dicarboxyethyl)-AMP <=> Fumarate + AMP (R01083, EC 4.3.2.2). Catalysed by adenylosuccinate lyase: ADSL (103223632).
(3) AMP <=> ADP. ATP + AMP <=> 2 ADP (R00127, EC 2.7.4.3). Catalysed by adenylate kinase: AK5 (103224582), AK4 (103224675), AK2 (103225169), AK7 (103229649), AK8 (103239715), AK1 (103239822); adenylate kinase: AK6 (103222754); adenylate/nucleoside-diphosphate kinase: AK9. Alternatively: Nucleoside triphosphate + AMP <=> NDP + ADP (R00333, EC 2.7.4.10). Catalysed by nucleoside-triphosphate--adenylate kinase: AK3 (103219499).
(4) ADP <=> ATP. ATP + NDP <=> ADP + Nucleoside triphosphate (R00331, EC 2.7.4.6). Catalysed by nucleoside-diphosphate kinase: NME4, NME3, NME6, NME7, NME2, NME1; adenylate/nucleoside-diphosphate kinase: AK9.

Guanine ribonucleotide biosynthesis, IMP => GDP,GTP (module M00050, complete in this genome):
(1) IMP => Xanthosine 5'-phosphate. IMP + NAD+ + H2O <=> Xanthosine 5'-phosphate + NADH + H+ (R01130, EC 1.1.1.205). Catalysed by IMP dehydrogenase: IMPDH1 (103226858), IMPDH2 (103227614).
(2) Xanthosine 5'-phosphate => GMP. ATP + Xanthosine 5'-phosphate + Ammonia <=> AMP + Diphosphate + GMP (R01230, EC 6.3.5.2). Catalysed by GMP synthase (glutamine-hydrolysing): GMPS (103241435). Alternatively: ATP + Xanthosine 5'-phosphate + L-Glutamine + H2O <=> AMP + Diphosphate + GMP + L-Glutamate (R01231, EC 6.3.5.2). Catalysed by GMP synthase (glutamine-hydrolysing): GMPS.
(3) GMP <=> GDP. ATP + GMP <=> ADP + GDP (R00332, EC 2.7.4.8). Catalysed by guanylate kinase: GUK1 (103229963).
(4) GDP <=> GTP. ATP + GDP <=> ADP + GTP (R00330, EC 2.7.4.6). Catalysed by nucleoside-diphosphate kinase: NME4, NME3, NME6, NME7, NME2, NME1; adenylate/nucleoside-diphosphate kinase: AK9.

Pyrimidine ribonucleotide biosynthesis, UMP => UDP/UTP,CDP/CTP (module M00052, complete in this genome):
(1) UMP <=> UDP. ATP + UMP <=> ADP + UDP (R00158, EC 2.7.4.14). Catalysed by UMP-CMP kinase: CMPK1 (103224864); UMP-CMP kinase 2, mitochondrial: CMPK2 (103220884).
(2) UDP <=> UTP. ATP + UDP <=> ADP + UTP (R00156, EC 2.7.4.6). Catalysed by nucleoside-diphosphate kinase: NME4, NME3, NME6, NME7, NME2, NME1; adenylate/nucleoside-diphosphate kinase: AK9.
(3) UTP => CTP. ATP + UTP + Ammonia <=> ADP + Orthophosphate + CTP (R00571, EC 6.3.4.2). Catalysed by CTP synthase: CTPS1 (103225017), CTPS2 (103231654). Alternatively: ATP + UTP + L-Glutamine + H2O <=> ADP + Orthophosphate + CTP + L-Glutamate (R00573, EC 6.3.4.2). Catalysed by CTP synthase: CTPS1, CTPS2.
(4) CTP <=> CDP. ATP + CDP <=> ADP + CTP (R00570, EC 2.7.4.6). Catalysed by nucleoside-diphosphate kinase: NME4, NME3, NME6, NME7, NME2, NME1; adenylate/nucleoside-diphosphate kinase: AK9.

Guanine ribonucleotide degradation, GMP => Urate (module M00959, complete in this genome):
(1) GMP => Guanosine. GMP + H2O <=> Guanosine + Orthophosphate (R01227, EC 3.1.3.5). Catalysed by 5'-nucleotidase: NT5C2, NT5C1B, NT5C1A, NT5DC4, NT5M, NT5C; 5'-nucleotidase: NT5E.
(2) Guanosine <=> Guanine. Guanosine + Orthophosphate <=> Guanine + alpha-D-Ribose 1-phosphate (R02147, EC 2.4.2.1). Catalysed by purine-nucleoside phosphorylase: PNP; purine-nucleoside/S-methyl-5'-thioadenosine phosphorylase / adenosine deaminase: LACC1.
(3) Guanine => Xanthine. Guanine + H2O <=> Xanthine + Ammonia (R01676, EC 3.5.4.3). Catalysed by guanine deaminase: GDA (103219578).
(4) Xanthine => Urate. Reaction R02103 (XDH), as in step 7 of module M00958. Alternatively: Reaction R02107 (XDH), as in step 7 of module M00958.

Further reactions:
  ADP => AMP. ADP + H2O <=> AMP + Orthophosphate (R00122, EC 3.6.1.5). Catalysed by apyrase: ENTPD1 (103216314), ENTPD3 (103227435), ENTPD8 (103239556).
  Adenine <=> AMP. AMP + Diphosphate <=> Adenine + 5-Phospho-alpha-D-ribose 1-diphosphate (R00190, EC 2.4.2.7). Catalysed by adenine phosphoribosyltransferase: APRT (103233462).
  Hypoxanthine => IMP. IMP + Diphosphate <=> Hypoxanthine + 5-Phospho-alpha-D-ribose 1-diphosphate (R01132, EC 2.4.2.8). Catalysed by hypoxanthine phosphoribosyltransferase: HPRT1 (103232590).
  GDP => GMP. GDP + H2O <=> GMP + Orthophosphate (R00328, EC 3.6.1.5, 3.6.1.6). Catalysed by apyrase: ENTPD1, ENTPD3, ENTPD8; ectonucleoside triphosphate diphosphohydrolase 5/6: ENTPD5 (103229320), ENTPD6 (103247059); soluble calcium-activated nucleotidase 1: CANT1 (103243671); ectonucleoside triphosphate diphosphohydrolase 4: ENTPD4 (103215479).
  GMP => IMP. IMP + Ammonia + NADP+ <=> GMP + NADPH + H+ (R01134, EC 1.7.1.7). Catalysed by GMP reductase: GMPR (103222122), GMPR2 (103228719).
  Deoxyguanosine => dGMP. ATP + Deoxyguanosine <=> ADP + dGMP (R01967, EC 2.7.1.113). Catalysed by deoxycitidine/deoxyadenosine/deoxyguanosine kinase: DCK (103235762); deoxyguanosine kinase: DGUOK (103220044).
  dGMP => Deoxyguanosine. dGMP + H2O <=> Deoxyguanosine + Orthophosphate (R01968, EC 3.1.3.5, 3.1.3.89). Catalysed by 5'-nucleotidase: NT5C2, NT5C1B, NT5C1A, NT5DC4, NT5M, NT5C; 5'-deoxynucleotidase: HDDC2 (103240426); 5'-nucleotidase: NT5E.
  Deoxyguanosine <=> Guanine. Deoxyguanosine + Orthophosphate <=> Guanine + 2-Deoxy-D-ribose 1-phosphate (R01969, EC 2.4.2.1). Catalysed by purine-nucleoside phosphorylase: PNP.
  Guanine => GMP. GMP + Diphosphate <=> Guanine + 5-Phospho-alpha-D-ribose 1-diphosphate (R01229, EC 2.4.2.8). Catalysed by hypoxanthine phosphoribosyltransferase: HPRT1.
  dGMP <=> dGDP. ATP + dGMP <=> ADP + dGDP (R02090, EC 2.7.4.8). Catalysed by guanylate kinase: GUK1.
  CDP => CMP. CDP + H2O <=> CMP + Orthophosphate (R00514, EC 3.6.1.5). Catalysed by apyrase: ENTPD1, ENTPD3, ENTPD8.
  UMP => Uridine. UMP + H2O <=> Uridine + Orthophosphate (R00963, EC 3.1.3.5). Catalysed by 5'-nucleotidase: NT5C2, NT5C1B, NT5C1A, NT5DC4, NT5M, NT5C; 5'-nucleotidase: NT5E.
  Uridine => UMP. ATP + Uridine <=> ADP + UMP (R00964, EC 2.7.1.48). Catalysed by uridine kinase: UCK2 (103230675), UCK1 (103239730), UCKL1 (103242413).
  Uridine => UMP. GTP + Uridine <=> GDP + UMP (R00968, EC 2.7.1.48). Catalysed by uridine kinase: UCK2, UCK1, UCKL1.
  Uridine <=> Uracil. Uridine + Orthophosphate <=> Uracil + alpha-D-Ribose 1-phosphate (R01876, EC 2.4.2.3). Catalysed by uridine phosphorylase: UPP2 (103217137), UPP1 (103226092).
  CMP => Cytidine. CMP + H2O <=> Cytidine + Orthophosphate (R00511, EC 3.1.3.5, 3.1.3.91). Catalysed by 5'-nucleotidase: NT5C2, NT5C1B, NT5C1A, NT5DC4, NT5M, NT5C; 5'-nucleotidase: NT5E; 7-methylguanosine nucleotidase: NT5C3A (103226245), NT5C3B (103243436).
  Cytidine => CMP. ATP + Cytidine <=> ADP + CMP (R00513, EC 2.7.1.48). Catalysed by uridine kinase: UCK2, UCK1, UCKL1.
  CMP <=> CDP. ATP + CMP <=> ADP + CDP (R00512, EC 2.7.4.14). Catalysed by UMP-CMP kinase: CMPK1; UMP-CMP kinase 2, mitochondrial: CMPK2.
  Cytidine => CMP. GTP + Cytidine <=> GDP + CMP (R00517, EC 2.7.1.48). Catalysed by uridine kinase: UCK2, UCK1, UCKL1.
  Cytidine => Uridine. Cytidine + H2O <=> Uridine + Ammonia (R01878, EC 3.5.4.5). Catalysed by cytidine deaminase: CDA (103225451).
  dCTP => dCMP. dCTP + H2O <=> dCMP + Diphosphate (R01668, EC 3.6.1.12). Catalysed by dCTP diphosphatase: DCTPP1 (103230924).
  dCMP => dUMP. dCMP + H2O <=> dUMP + Ammonia (R01663, EC 3.5.4.12). Catalysed by dCMP deaminase: DCTD (103236591).
  dUMP => dUDP. ATP + dUMP <=> ADP + dUDP (R02098, EC 2.7.4.9). Catalysed by dTMP kinase: DTYMK.
  dUMP => Deoxyuridine. dUMP + H2O <=> Deoxyuridine + Orthophosphate (R02102, EC 3.1.3.5, 3.1.3.89). Catalysed by 5'-nucleotidase: NT5C2, NT5C1B, NT5C1A, NT5DC4, NT5M, NT5C; 5'-deoxynucleotidase: HDDC2; 5'-nucleotidase: NT5E.
  Deoxyuridine => dUMP. ATP + Deoxyuridine <=> ADP + dUMP (R02099, EC 2.7.1.21). Catalysed by thymidine kinase: TK2 (103233124), TK1 (103243653).
  dCMP => Deoxycytidine. dCMP + H2O <=> Deoxycytidine + Orthophosphate (R01664, EC 3.1.3.5, 3.1.3.89). Catalysed by 5'-nucleotidase: NT5C2, NT5C1B, NT5C1A, NT5DC4, NT5M, NT5C; 5'-deoxynucleotidase: HDDC2; 5'-nucleotidase: NT5E.
  Deoxycytidine => dCMP. ATP + Deoxycytidine <=> ADP + dCMP (R01666, EC 2.7.1.74). Catalysed by deoxycitidine/deoxyadenosine/deoxyguanosine kinase: DCK.
  dCMP <=> dCDP. ATP + dCMP <=> ADP + dCDP (R01665, EC 2.7.4.14). Catalysed by UMP-CMP kinase: CMPK1; UMP-CMP kinase 2, mitochondrial: CMPK2.
  Deoxycytidine => Deoxyuridine. Deoxycytidine + H2O <=> Deoxyuridine + Ammonia (R02485, EC 3.5.4.5). Catalysed by cytidine deaminase: CDA.
  dTMP => Thymidine. dTMP + H2O <=> Thymidine + Orthophosphate (R01569, EC 3.1.3.5, 3.1.3.89). Catalysed by 5'-nucleotidase: NT5C2, NT5C1B, NT5C1A, NT5DC4, NT5M, NT5C; 5'-deoxynucleotidase: HDDC2; 5'-nucleotidase: NT5E.
  Thymidine => dTMP. ATP + Thymidine <=> ADP + dTMP (R01567, EC 2.7.1.21). Catalysed by thymidine kinase: TK2, TK1.
  Thymidine <=> Thymine. Thymidine + Orthophosphate <=> Thymine + 2-Deoxy-D-ribose 1-phosphate (R01570, EC 2.4.2.4). Catalysed by thymidine phosphorylase: TYMP (103223569).
  dTDP => dTMP. dTDP + H2O <=> dTMP + Orthophosphate (R02092, EC 3.6.1.5). Catalysed by apyrase: ENTPD1, ENTPD3, ENTPD8.
  dTTP => dTDP. dTTP + H2O <=> dTDP + Orthophosphate (R02095, EC 3.6.1.5). Catalysed by apyrase: ENTPD1, ENTPD3, ENTPD8.
  dTTP => dTMP. dTTP + H2O <=> dTMP + Diphosphate (R11323, EC 3.6.1.9, 3.6.1.-). Catalysed by ectonucleotide pyrophosphatase/phosphodiesterase family member 1/3: ENPP1 (103240372), ENPP3 (103240374); putative bifunctional nucleoside triphosphate pyrophosphatase / methyltransferase: ASMTL (103247521).
  Adenosine <=> AMP. ATP + Adenosine <=> ADP + AMP (R00185, EC 2.7.1.20). Catalysed by adenosine kinase: ADK (103215977).
  Adenosine <=> Adenine. Adenosine + Orthophosphate <=> Adenine + alpha-D-Ribose 1-phosphate (R01561, EC 2.4.2.1). Catalysed by purine-nucleoside phosphorylase: PNP; purine-nucleoside/S-methyl-5'-thioadenosine phosphorylase / adenosine deaminase: LACC1.
  Xanthine => Xanthosine 5'-phosphate. Xanthosine 5'-phosphate + Diphosphate <=> Xanthine + 5-Phospho-alpha-D-ribose 1-diphosphate (R02142, EC 2.4.2.8). Catalysed by hypoxanthine phosphoribosyltransferase: HPRT1.
  Xanthosine 5'-phosphate => Xanthosine. Xanthosine 5'-phosphate + H2O <=> Xanthosine + Orthophosphate (R02719, EC 3.1.3.5). Catalysed by 5'-nucleotidase: NT5C2, NT5C1B, NT5C1A, NT5DC4, NT5M, NT5C; 5'-nucleotidase: NT5E.
  Xanthosine <=> Xanthine. Xanthosine + Orthophosphate <=> Xanthine + alpha-D-Ribose 1-phosphate (R02297, EC 2.4.2.1). Catalysed by purine-nucleoside phosphorylase: PNP.
  ATP => ADP. ATP + H2O <=> ADP + Orthophosphate (R00086, EC 3.6.1.15, 3.6.1.5, 3.6.1.-). Catalysed by adenosinetriphosphatase: ENTPD2 (103239586); apyrase: ENTPD1, ENTPD3, ENTPD8; nucleoside-triphosphatase: NTPCR (103230767).
  ATP => AMP. ATP + H2O <=> AMP + Diphosphate (R00087, EC 3.6.1.9). Catalysed by ectonucleotide pyrophosphatase/phosphodiesterase family member 1/3: ENPP1, ENPP3.
  GTP => GDP. GTP + H2O <=> GDP + Orthophosphate (R00335, EC 3.6.1.5). Catalysed by apyrase: ENTPD1, ENTPD3, ENTPD8.
  GTP => GMP. GTP + H2O <=> GMP + Diphosphate (R00426, EC 3.6.1.9). Catalysed by ectonucleotide pyrophosphatase/phosphodiesterase family member 1/3: ENPP1, ENPP3.
  UTP => UDP. UTP + H2O <=> UDP + Orthophosphate (R00159, EC 3.6.1.5). Catalysed by apyrase: ENTPD1, ENTPD3, ENTPD8.
  UTP => UMP. UTP + H2O <=> UMP + Diphosphate (R00662, EC 3.6.1.9, 3.6.1.-). Catalysed by ectonucleotide pyrophosphatase/phosphodiesterase family member 1/3: ENPP1, ENPP3; putative bifunctional nucleoside triphosphate pyrophosphatase / methyltransferase: ASMTL.
  CTP => CMP. CTP + H2O <=> CMP + Diphosphate (R00515, EC 3.6.1.9, 3.6.1.-). Catalysed by ectonucleotide pyrophosphatase/phosphodiesterase family member 1/3: ENPP1, ENPP3; putative bifunctional nucleoside triphosphate pyrophosphatase / methyltransferase: ASMTL.
  CTP => CDP. CTP + H2O <=> CDP + Orthophosphate (R00569, EC 3.6.1.5). Catalysed by apyrase: ENTPD1, ENTPD3, ENTPD8.
  XTP => Xanthosine 5'-phosphate. XTP + H2O <=> Xanthosine 5'-phosphate + Diphosphate (R02720, EC 3.6.1.66). Catalysed by XTP/dITP diphosphohydrolase: ITPA (103247209).
  dIDP <=> dITP. ATP + dIDP <=> ADP + dITP (R03530, EC 2.7.4.6). Catalysed by nucleoside-diphosphate kinase: NME4, NME3, NME6, NME7, NME2, NME1; adenylate/nucleoside-diphosphate kinase: AK9.
  dITP => 2'-Deoxyinosine 5'-phosphate. dITP + H2O <=> 2'-Deoxyinosine 5'-phosphate + Diphosphate (R03531, EC 3.6.1.66). Catalysed by XTP/dITP diphosphohydrolase: ITPA.
  2'-Deoxyinosine 5'-phosphate => Deoxyinosine. 2'-Deoxyinosine 5'-phosphate + H2O <=> Deoxyinosine + Orthophosphate (R12958, EC 3.1.3.5, 3.1.3.89). Catalysed by 5'-nucleotidase: NT5C2, NT5C1B, NT5C1A, NT5DC4, NT5M, NT5C; 5'-deoxynucleotidase: HDDC2; 5'-nucleotidase: NT5E.
  Deoxyinosine <=> Hypoxanthine. Deoxyinosine + Orthophosphate <=> Hypoxanthine + 2-Deoxy-D-ribose 1-phosphate (R02748, EC 2.4.2.1). Catalysed by purine-nucleoside phosphorylase: PNP.
  dIDP => 2'-Deoxyinosine 5'-phosphate. dIDP + H2O <=> 2'-Deoxyinosine 5'-phosphate + Orthophosphate (R10235, EC 3.6.1.64). Catalysed by U8 snoRNA-decapping enzyme: 103241683.
  ITP => IDP. ITP + H2O <=> IDP + Orthophosphate (R00719, EC 3.6.1.5). Catalysed by apyrase: ENTPD1, ENTPD3, ENTPD8.
  IDP <=> ITP. ATP + IDP <=> ADP + ITP (R00722, EC 2.7.4.6). Catalysed by nucleoside-diphosphate kinase: NME4, NME3, NME6, NME7, NME2, NME1; adenylate/nucleoside-diphosphate kinase: AK9.
  IDP => IMP. IDP + H2O <=> IMP + Orthophosphate (R00961, EC 3.6.1.5, 3.6.1.6, 3.6.1.64). Catalysed by apyrase: ENTPD1, ENTPD3, ENTPD8; ectonucleoside triphosphate diphosphohydrolase 5/6: ENTPD5, ENTPD6; soluble calcium-activated nucleotidase 1: CANT1; ectonucleoside triphosphate diphosphohydrolase 4: ENTPD4; U8 snoRNA-decapping enzyme: 103241683.
  dAMP <=> dADP. ATP + dAMP <=> ADP + dADP (R01547, EC 2.7.4.3). Catalysed by adenylate kinase: AK5, AK4, AK2, AK7, AK8, AK1; adenylate kinase: AK6; adenylate/nucleoside-diphosphate kinase: AK9.
  dAMP => Deoxyadenosine. dAMP + H2O <=> Deoxyadenosine + Orthophosphate (R02088, EC 3.1.3.5, 3.1.3.89). Catalysed by 5'-nucleotidase: NT5C2, NT5C1B, NT5C1A, NT5DC4, NT5M, NT5C; 5'-deoxynucleotidase: HDDC2; 5'-nucleotidase: NT5E.
  Deoxyadenosine => dAMP. ATP + Deoxyadenosine <=> ADP + dAMP (R02089, EC 2.7.1.76). Catalysed by deoxycitidine/deoxyadenosine/deoxyguanosine kinase: DCK.
  Deoxyadenosine => Deoxyinosine. Deoxyadenosine + H2O <=> Deoxyinosine + Ammonia (R02556, EC 3.5.4.4). Catalysed by adenosine deaminase: ADA; adenosine deaminase CECR1: CECR1.
  Deoxyadenosine <=> Adenine. Deoxyadenosine + Orthophosphate <=> Adenine + 2-Deoxy-D-ribose 1-phosphate (R02557, EC 2.4.2.1). Catalysed by purine-nucleoside phosphorylase: PNP.

Modules complete in this genome:
  Adenine ribonucleotide biosynthesis, IMP => ADP,ATP (M00049)
  Guanine ribonucleotide biosynthesis, IMP => GDP,GTP (M00050)
  Pyrimidine ribonucleotide biosynthesis, UMP => UDP/UTP,CDP/CTP (M00052)
  Deoxyribonucleotide biosynthesis, ADP/GDP/CDP/UDP => dATP/dGTP/dCTP/dUTP (M00053)
  Pyrimidine deoxyribonucleotide biosynthesis, UDP => dTTP (M00938)
  Guanine ribonucleotide degradation, GMP => Urate (M00959)
  Adenine ribonucleotide degradation, AMP => Urate (M00958)
